Plant polysaccharide degradation in Blautia nov ERR2221170
Subsystem of AGORA2 Blautia nov ERR2221170, a genome-scale metabolic model of Blautia nov ERR2221170, version 2.01. It holds 5 reactions and 7 genes.

1. a-galactosidase (stachyose) (STYSGH), EC 3.2.1.22
   Water + Stachyose ⇌ D-Galactose + Raffinose  (cytosol)
   Genes: ERR2221170.contigs.RAST.CDS.3515 or ERR2221170.contigs.RAST.CDS.1062
   MetaNetX MNXR35877

2. Raffinose galactohydrolase (RAFGH), EC 3.2.1.22
   Water + Raffinose → D-Galactose + Sucrose  (cytosol)
   Genes: ERR2221170.contigs.RAST.CDS.1062 or ERR2221170.contigs.RAST.CDS.3515
   MetaNetX MNXR32322

3. sucrose hydrolyzing enzyme (SUCR), EC 3.2.1.26
   Water + Sucrose → D-Fructose + D-glucose  (cytosol)
   Genes: ERR2221170.contigs.RAST.CDS.510 or ERR2221170.contigs.RAST.CDS.3631
   MetaNetX MNXR93687

4. raffinose hydrolyzing enzyme (RAFH), EC 3.2.1.26
   Water + Raffinose → D-Fructose + Melibiose  (cytosol)
   Genes: ERR2221170.contigs.RAST.CDS.699 or ERR2221170.contigs.RAST.CDS.2703 or ERR2221170.contigs.RAST.CDS.1260
   MetaNetX MNXR84097

5. a-galactosidase (melibiose) (GALS3), EC 3.2.1.22
   Water + Melibiose → D-Galactose + D-glucose  (cytosol)
   Genes: ERR2221170.contigs.RAST.CDS.1062 or ERR2221170.contigs.RAST.CDS.3515
   MetaNetX MNXR93706

Genes: ERR2221170.contigs.RAST.CDS.1062, ERR2221170.contigs.RAST.CDS.3515, ERR2221170.contigs.RAST.CDS.699, ERR2221170.contigs.RAST.CDS.2703, ERR2221170.contigs.RAST.CDS.1260, ERR2221170.contigs.RAST.CDS.510, ERR2221170.contigs.RAST.CDS.3631